One subsystem of Model Exported from COBRA Toolbox (hongzhonglu/Unified_Yeast_GEMs_Database), a genome-scale metabolic model of Yarrowia lipolytica CLIB122: 14 reactions and 10 genes.

- 2 H + 5 amino 1 5 phospho D ribosyl imidazole → Phosphate + 4 Amino 5 hydroxymethyl 2 methylpyrimidine + Glycolaldehyde in the cytoplasm. 4 amino 5 hydroxymethyl 2 methylpyrimidine synthetase, no gene assigned.
- ATP + 4 Amino 5 hydroxymethyl 2 methylpyrimidine → H + ADP + 4 Amino 2 methyl 5 phosphomethylpyrimidine in the cytoplasm. hydroxymethylpyrimidine kinase ATP (EC 2.7.1.49), encoded by COBRAProtein393 [YALI0E04224g].
- ATP + 4 Amino 2 methyl 5 phosphomethylpyrimidine → ADP + 2 Methyl 4 amino 5 hydroxymethylpyrimidine diphosphate in the cytoplasm. phosphomethylpyrimidine kinase (EC 2.7.4.7), encoded by COBRAProtein393 [YALI0E04224g].
- H + 4 Methyl 5 2 phosphoethyl thiazole + 2 Methyl 4 amino 5 hydroxymethylpyrimidine diphosphate → Diphosphate + Thiamin_monophosphate in the cytoplasm. thiamine phosphate diphosphorylase (EC 2.5.1.3), encoded by COBRAProtein384 [YALI0C15554g].
- H2O + Thiamin_monophosphate → Phosphate + Thiamin in the cytoplasm. thiamin phosphatase (EC 3.1.3.2), no gene assigned.
- ATP + Thiamin → H + AMP + Thiamine_diphosphate in the cytoplasm. thiamine diphosphokinase (EC 2.7.6.2), encoded by COBRAProtein600 [YALI0E21351g].
- ATP + Thiamine_diphosphate → ADP + Thiamin_triphosphate in the cytoplasm. thiamine diphosphate kinase (EC 2.7.4.15, 2.7.6.2), encoded by COBRAProtein600 [YALI0E21351g].
- ATP + Thiamin_monophosphate ⇌ ADP + Thiamine_diphosphate in the cytoplasm. thiamine phosphate kinase, no gene assigned.
- H2O + Thiamin → H + 4 Amino 5 hydroxymethyl 2 methylpyrimidine + 4 Methyl 5 2 hydroxyethyl thiazole in the cytoplasm. thiaminase (EC 3.5.99.2), no gene assigned.
- ATP + 4 Methyl 5 2 hydroxyethyl thiazole → H + ADP + 4 Methyl 5 2 phosphoethyl thiazole in the cytoplasm. hydroxyethylthiazole kinase (EC 2.7.1.50), encoded by COBRAProtein384 [YALI0C15554g].
- 2 H2O + Thiamine_diphosphate → H + 2 Phosphate + Thiamin in the extracellular. thiamin diphosphatase extracellular (EC 3.1.3.2), encoded by COBRAProtein39 [YALI0A12573g] and COBRAProtein40 [YALI0E27093g] and COBRAProtein41 [YALI0E32681g] and COBRAProtein42 [YALI0E35222g] and COBRAProtein43 [YALI0F23067g] and COBRAProtein44 [YALI0F25773g].
- H2O + Thiamin_monophosphate → Phosphate + Thiamin in the extracellular. thiamin phosphatase extracellular (EC 3.1.3.2), encoded by COBRAProtein39 [YALI0A12573g] and COBRAProtein40 [YALI0E27093g] and COBRAProtein41 [YALI0E32681g] and COBRAProtein42 [YALI0E35222g] and COBRAProtein43 [YALI0F23067g] and COBRAProtein44 [YALI0F25773g].
- H + Glycine + O Acetyl L homoserine + L_Cysteine + D Xylulose 5 phosphate → 3 H2O + CO2 + 4_Aminobutanoate + Acetate + Pyruvate + Ammonium + 4 Methyl 5 2 phosphoethyl thiazole in the cytoplasm. thiazole phosphate synthesis xylulose 5 phosphate yeast specific, no gene assigned.
- H + Glycine + O Acetyl L homoserine + alpha D Ribose 5 phosphate + L_Cysteine → 3 H2O + CO2 + 4_Aminobutanoate + Acetate + Pyruvate + Ammonium + 4 Methyl 5 2 phosphoethyl thiazole in the cytoplasm. thiazole phosphate synthesis ribose 5 phosphate yeast specifc, encoded by COBRAProtein599 [YALI0A09768g].

Genes: COBRAProtein384, COBRAProtein393, COBRAProtein39, COBRAProtein40, COBRAProtein41, COBRAProtein42, COBRAProtein43, COBRAProtein44, COBRAProtein599, COBRAProtein600

Subsystem: Thiamine Metabolism